One subsystem of Path2Models BMID000000140468, a genome-scale metabolic model of Shigella sonnei (strain Ss046): 7 reactions and 21 genes.
The model assigns no subsystems; reactions are grouped by the KEGG pathway of their KEGG reaction, so a group may be only a fragment of its pathway. Arrows are two-way because the pipeline did not curate directions.

1. L-Glutamine amidohydrolase, EC 1.4.1.13, 1.4.7.1, 3.5.1.2, 3.5.1.38, 4.3.3.6, 6.3.5.4, 6.3.5.5
   H2O + L-glutamine zwitterion ⇌ NH4(+) + L-glutamate  (intracellular)
   Genes: SSON_0474 or SSON_1604 or SSON_4042 or MetaCyc_GJJF_624_MONOMER or MetaCyc_GJJF_37_MONOMER or MetaCyc_GJJF_38_MONOMER or MetaCyc_GJJF_473_MONOMER or MetaCyc_GJJF_1600_MONOMER or MetaCyc_GJJF_3355_MONOMER or MetaCyc_GJJF_3356_MONOMER

2. L-Glutamate:NADP+ oxidoreductase (deaminating), EC 1.4.1.13, 1.4.1.2, 1.4.1.3, 1.4.1.4
   H2O + NADP(+) + L-glutamate ⇌ H(+) + NH4(+) + 2-oxoglutarate + NADPH  (intracellular)
   Genes: SSON_1395 or SSON_0931 or SSON_3360 or SSON_3361 or MetaCyc_GJJF_1391_MONOMER or MetaCyc_GJJF_3355_MONOMER or MetaCyc_GJJF_3356_MONOMER

3. L-glutamate:NAD+ oxidoreductase (deaminating), EC 1.4.1.2, 1.4.1.3, 1.4.1.4
   H2O + NAD(+) + L-glutamate ⇌ H(+) + NADH(2-) + NH4(+) + 2-oxoglutarate  (intracellular)
   Genes: SSON_1395 or SSON_0931 or SSON_3360 or SSON_3361

4. D-Glutamine amidohydrolase, EC 3.5.1.2, 3.5.1.35, 3.5.1.38
   NH4(+) + D-glutamate ⇌ D-glutamine + H2O  (intracellular)
   Genes: SSON_0474 or SSON_1604

5. glutamate racemase, EC 5.1.1.3
   L-glutamate ⇌ D-glutamate  (intracellular)
   Genes: SSON_4140 or MetaCyc_GJJF_4135_MONOMER

6. UDP-N-acetylmuramoyl-L-alanine:D-glutamate ligase(ADP-forming), EC 6.3.2.9
   H(+) + ADP + phosphate + UDP-N-acetylmuramoyl-L-alanyl-D-glutamate(4-) ⇌ UDP-N-acetylmuramoyl-L-alaninate(3-) + ATP + D-glutamate  (intracellular)
   Genes: SSON_0096 or MetaCyc_GJJF_95_MONOMER

7. UDP-N-acetylmuramate:L-alanine ligase (ADP-forming), EC 6.3.2.8
   H(+) + UDP-N-acetylmuramoyl-L-alaninate(3-) + ADP + phosphate ⇌ ATP + L-alanine zwitterion + UDP-N-acetyl-alpha-D-muramate  (intracellular)
   Genes: SSON_0099 or MetaCyc_GJJF_98_MONOMER

Genes: SSON_1395, SSON_0931, SSON_3360, SSON_3361, MetaCyc_GJJF_1391_MONOMER, MetaCyc_GJJF_3355_MONOMER, MetaCyc_GJJF_3356_MONOMER, SSON_0474, SSON_1604, SSON_4042, MetaCyc_GJJF_624_MONOMER, MetaCyc_GJJF_37_MONOMER, MetaCyc_GJJF_38_MONOMER, MetaCyc_GJJF_473_MONOMER, MetaCyc_GJJF_1600_MONOMER, SSON_0099, MetaCyc_GJJF_98_MONOMER, SSON_0096, MetaCyc_GJJF_95_MONOMER, SSON_4140, MetaCyc_GJJF_4135_MONOMER

Subsystem: D-Glutamine and D-glutamate metabolism